bin28.mdl (vicru93/Community-scale-metabolic-modelling-in-AD): Arginine and proline metabolism
Organism: an organism or community that the file does not name
15 reactions and 18 genes.
The model file names no subsystems; reactions are grouped by the subsystem or pathway that their identifiers have in BiGG, VMH, KEGG or MetaCyc, so a group may be only a fragment of its pathway.

1. L-Arginine iminohydrolase (rxn00395_c0), EC 3.5.3.6
   H2O + L-Arginine -> NH3 + Citrulline  (cytosol)
   Genes: bin28.fa_assembly.RAST.CDS.203_mRNA and bin28.fa_assembly.RAST.CDS.203
   Rhea 19600; KEGG R00552; MetaNetX MNXR95941, MNXR141840

2. L-arginine carboxy-lyase (agmatine-forming) (rxn00405_c0), EC 4.1.1.19
   L-Arginine + H+ -> CO2 + Agmatine  (cytosol)
   Genes: bin28.fa_assembly.RAST.CDS.1133 and bin28.fa_assembly.RAST.CDS.1132_mRNA and bin28.fa_assembly.RAST.CDS.1132 and bin28.fa_assembly.RAST.CDS.1133_mRNA
   Rhea 17644; KEGG R00566; MetaNetX MNXR95940

3. Agmatine amidinohydrolase (rxn00858_c0), EC 3.5.3.11
   H2O + Agmatine -> Urea + Putrescine  (cytosol)
   Genes: bin28.fa_assembly.RAST.CDS.821 and bin28.fa_assembly.RAST.CDS.821_mRNA
   Rhea 13932; KEGG R01157; MetaNetX MNXR95554

4. L-Arginine amidinohydrolase (rxn00394_c0), EC 3.5.3.1
   H2O + L-Arginine -> Ornithine + Urea  (cytosol)
   Genes: bin28.fa_assembly.RAST.CDS.694 and bin28.fa_assembly.RAST.CDS.694_mRNA
   Rhea 20572; KEGG R00551; MetaNetX MNXR95945

5. L-Ornithine:2-oxo-acid aminotransferase (rxn00467_c0), EC 2.6.1.13
   2-Oxoglutarate + Ornithine <-> L-Glutamate + L-Glutamate5-semialdehyde  (cytosol)
   Genes: bin28.fa_assembly.RAST.CDS.788_mRNA and bin28.fa_assembly.RAST.CDS.788
   Rhea 25163; KEGG R00667; MetaNetX MNXR102220

6. ATP:L-glutamate 5-phosphotransferase (rxn00179_c0), EC 2.7.2.11
   ATP + L-Glutamate -> L-Glutamyl 5-phosphate + ADP  (cytosol)
   Rhea 14878, 14880; KEGG R00239; MetaNetX MNXR100277

7. L-glutamate-5-semialdehyde:NADP+ 5-oxidoreductase (phosphorylating) (rxn02373_c0), EC 1.2.1.41
   NADPH + H+ + L-Glutamyl 5-phosphate -> NADP + Phosphate + L-Glutamate5-semialdehyde  (cytosol)
   Rhea 19543, 19544; KEGG R03313; MetaNetX MNXR99896

8. L-Glutamate 5-semialdehyde:NAD+ oxidoreductase (rxn00183_c0), EC 1.5.1.12, 1.2.1.88
   H2O + NAD + L-Glutamate5-semialdehyde -> NADH + L-Glutamate + 2 H+  (cytosol)
   Genes: (bin28.fa_assembly.RAST.CDS.546_mRNA and bin28.fa_assembly.RAST.CDS.546) or bin28.fa_assembly.RAST.CDS.546
   Rhea 30236, 30238; KEGG R00245; MetaNetX MNXR103352

9. L-glutamate 5-semialdehyde dehydratase (spontaneous) (rxn02374_c0)
   L-Glutamate5-semialdehyde -> H2O + H+ + 1-Pyrroline-5-carboxylate  (cytosol)
   Rhea 28237; KEGG R03314; MetaNetX MNXR99897, MNXR139188

10. L-Proline:NAD+ 5-oxidoreductase (rxn00929_c0), EC 1.5.1.2
   NADH + 2 H+ + 1-Pyrroline-5-carboxylate -> NAD + L-Proline  (cytosol)
   Rhea 14108; KEGG R01248; MetaNetX MNXR102303, MNXR139029

11. Carbamoyl-phosphate:L-ornithine carbamoyltransferase (rxn01019_c0), EC 2.1.3.3
   Ornithine + Carbamoylphosphate -> Phosphate + H+ + Citrulline  (cytosol)
   Genes: bin28.fa_assembly.RAST.CDS.2222 and bin28.fa_assembly.RAST.CDS.2222_mRNA
   Rhea 19516; KEGG R01398; MetaNetX MNXR102137, MNXR141874

12. L-ornithine carboxy-lyase (putrescine-forming) (rxn00470_c0), EC 4.1.1.17
   Ornithine + H+ -> CO2 + Putrescine  (cytosol)
   Rhea 22967, 22965; KEGG R00670; MetaNetX MNXR102209

13. 4-Aminobutyraldehyde:NAD+ oxidoreductase (rxn01459_c0), EC 1.2.1.3
   H2O + NADP + 4-Aminobutanal -> NADPH + 2 H+ + GABA  (cytosol)
   Genes: bin28.fa_assembly.RAST.CDS.1005_mRNA and bin28.fa_assembly.RAST.CDS.1005
   Rhea 30806; KEGG R01986; MetaNetX MNXR94991

14. 4-aminobutanal:NAD+ 1-oxidoreductase (rxn01851_c0), EC 1.2.1.3, 1.2.1.19, 1.2.1.-
   H2O + NAD + 4-Aminobutanal -> NADH + 2 H+ + GABA  (cytosol)
   Genes: bin28.fa_assembly.RAST.CDS.1005_mRNA and bin28.fa_assembly.RAST.CDS.1005
   Rhea 19108, 19106; KEGG R02549; MetaNetX MNXR95191

15. rxn05129 (rxn05129_c0)
   Phosphocreatine -> Phosphate + Creatinine  (cytosol)
   KEGG R07420; MetaNetX MNXR111061

Genes: bin28.fa_assembly.RAST.CDS.203_mRNA, bin28.fa_assembly.RAST.CDS.203, bin28.fa_assembly.RAST.CDS.1133, bin28.fa_assembly.RAST.CDS.1132_mRNA, bin28.fa_assembly.RAST.CDS.1132, bin28.fa_assembly.RAST.CDS.1133_mRNA, bin28.fa_assembly.RAST.CDS.694, bin28.fa_assembly.RAST.CDS.694_mRNA, bin28.fa_assembly.RAST.CDS.821, bin28.fa_assembly.RAST.CDS.821_mRNA, bin28.fa_assembly.RAST.CDS.1005_mRNA, bin28.fa_assembly.RAST.CDS.1005, bin28.fa_assembly.RAST.CDS.788_mRNA, bin28.fa_assembly.RAST.CDS.788, bin28.fa_assembly.RAST.CDS.546_mRNA, bin28.fa_assembly.RAST.CDS.546, bin28.fa_assembly.RAST.CDS.2222, bin28.fa_assembly.RAST.CDS.2222_mRNA